Organism: Rattus norvegicus
Category: Metabolic

Description:
A triglyceride (TG, triacylglycerol, TAG, or triacylglyceride) is an ester derived from glycerol and three fatty acids. Triglycerides are the main constituents of body fat in humans and other animals, as well as vegetable fat. They are also present in the blood to enable the bidirectional transference of adipose fat and blood glucose from the liver, and are a major component of human skin oils (Wikipedia). De novo biosynthesis of triglycerides is also known as the phosphatidic acid pathway, and it is mainly associated with the liver and adipose tissue. All membrane-localized enzymes are coloured dark green in the image. First, dihydroxyacetone phosphate (or glycerone phosphate) from glycolysis is used by the cytosolic enzyme glycerol-3-phosphate dehydrogenase [NAD(+)] to synthesize sn-glycerol 3-phosphate. Second, the mitochondrial outer membrane enzyme glycerol-3-phosphate acyltransferase esterifies an acyl-group to the sn-1 position of sn-glycerol 3-phosphate to form 1-acyl-sn-glycerol 3-phosphate (lysophosphatidic acid or LPA). The next three steps are localized to the endoplasmic reticulum membrane. The enzyme 1-acyl-sn-glycerol-3-phosphate acyltransferase converts LPA into phosphatidic acid (1,2-diacyl-sn-glycerol 3-phosphate) by esterifying an acyl-group to the sn-2 position of the glycerol backbone. Next, magnesium-dependent phosphatidate phosphatase catalyzes the conversion of phosphatidic acid into diacylglycerol. Last, the enzyme diacylglycerol O-acyltransferase synthesizes triacylglycerol from diacylglycerol and a fatty acyl-CoA.

Reactions:
1. NADH + Dihydroxyacetone phosphate + Hydrogen Ion => NAD + Glycerol 3-phosphate; catalysed by Glycerol-3-phosphate dehydrogenase [NAD(+)], cytoplasmic (Gpd1l)
2. Palmityl-CoA + Glycerol 3-phosphate => Coenzyme A + LPA(16:0/0:0); catalysed by Glycerol-3-phosphate acyltransferase 2, mitochondrial (Gpat2)
3. Transport: LPA(16:0/0:0) [Mitochondrial Outer Membrane] => LPA(16:0/0:0) [Endoplasmic Reticulum Membrane]
4. Clupanodonoyl-CoA + LPA(16:0/0:0) => Coenzyme A + PA(16:0/22:5(7Z,10Z,13Z,16Z,19Z)); catalysed by 1-acylglycerol-3-phosphate O-acyltransferase 1
5. PA(16:0/22:5(7Z,10Z,13Z,16Z,19Z)) + Water => DG(16:0/22:5(7Z,10Z,13Z,16Z,19Z)/0:0) + Phosphate; catalysed by Lipin 2
6. Docosahexaenoyl-CoA + DG(16:0/22:5(7Z,10Z,13Z,16Z,19Z)/0:0) => Coenzyme A + TG(16:0/22:5(7Z,10Z,13Z,16Z,19Z)/22:6(4Z,7Z,10Z,13Z,16Z,19Z)); catalysed by Diacylglycerol O-acyltransferase (Dgat1)

Linked pathways:
Glycolysis via Dihydroxyacetone phosphate

Proteins:
Glycerol-3-phosphate dehydrogenase [NAD(+)] (Gpd1l, D3ZAP9); Glycerol-3-phosphate acyltransferase 2, mitochondrial (Gpat2, D3ZI76); 1-acylglycerol-3-phosphate O-acyltransferase 1; Lipin 2; Diacylglycerol O-acyltransferase 1 (Dgat1, Q9ERM3)

Metabolites:
Clupanodonoyl-CoA; Coenzyme A; DG(16:0/22:5(7Z,10Z,13Z,16Z,19Z)/0:0); Dihydroxyacetone phosphate; Docosahexaenoyl-CoA; Glycerol 3-phosphate; Hydrogen Ion; LPA(16:0/0:0); NAD; NADH; PA(16:0/22:5(7Z,10Z,13Z,16Z,19Z)); Palmityl-CoA; Phosphate; TG(16:0/22:5(7Z,10Z,13Z,16Z,19Z)/22:6(4Z,7Z,10Z,13Z,16Z,19Z)); Water

Pathway: De Novo Triacylglycerol Biosynthesis TG(16:0/22:5(7Z,10Z,13Z,16Z,19Z)/22:6(4Z,7Z,10Z,13Z,16Z,19Z)) (SMP0089476, PW090496)